# Alanine, aspartate and glutamate metabolism - Stutzerimonas stutzeri DSM 10701
KEGG pathway psj00250
Organism: Stutzerimonas stutzeri DSM 10701 (Prokaryotes > Bacteria > other Gammaproteobacteria > Stutzerimonas)
The steps and any description are KEGG's general ones. This genome's genes are matched to them by orthology.
Class: Metabolism > Amino acid metabolism

[Reactions]
4-Aminobutanoate <=> Succinate semialdehyde. 4-Aminobutanoate + 2-Oxoglutarate <=> Succinate semialdehyde + L-Glutamate (R01648, EC 2.6.1.19). Catalysed by 5-aminovalerate/4-aminobutyrate aminotransferase: PSJM300_03350.
Succinate semialdehyde => Succinate. Succinate semialdehyde + NAD+ + H2O <=> Succinate + NADH + H+ (R00713, EC 1.2.1.16). Catalysed by succinate-semialdehyde dehydrogenase / glutarate-semialdehyde dehydrogenase: PSJM300_18745.
Succinate semialdehyde => Succinate. Succinate semialdehyde + NADP+ + H2O <=> Succinate + NADPH + H+ (R00714, EC 1.2.1.16, 1.2.1.79). Catalysed by succinate-semialdehyde dehydrogenase / glutarate-semialdehyde dehydrogenase: PSJM300_18745.
L-Glutamate <=> Ammonia + 2-Oxoglutarate. L-Glutamate + NAD+ + H2O <=> 2-Oxoglutarate + Ammonia + NADH + H+ (R00243, EC 1.4.1.2). Catalysed by glutamate dehydrogenase: PSJM300_08250.
L-Glutamate <=> Ammonia + 2-Oxoglutarate. L-Glutamate + NADP+ + H2O <=> 2-Oxoglutarate + Ammonia + NADPH + H+ (R00248, EC 1.4.1.13, 1.4.1.4). Catalysed by glutamate dehydrogenase (NADP+): PSJM300_16630; glutamate synthase (NADPH) large chain: gltB (PSJM300_02745); glutamate synthase (NADPH) small chain: gltD (PSJM300_02750).
L-Glutamine + 2-Oxoglutarate => L-Glutamate. 2 L-Glutamate + NADP+ <=> L-Glutamine + 2-Oxoglutarate + NADPH + H+ (R00114, EC 1.4.1.13). Catalysed by glutamate synthase (NADPH) large chain: gltB; glutamate synthase (NADPH) small chain: gltD.
L-Glutamate => L-Glutamine. ATP + L-Glutamate + Ammonia <=> ADP + Orthophosphate + L-Glutamine (R00253, EC 6.3.1.2). Catalysed by glutamine synthetase: PSJM300_17780, PSJM300_18625, PSJM300_18635.
L-Glutamine => Ammonia + L-Glutamate. L-Glutamine + H2O <=> L-Glutamate + Ammonia (R00256, EC 6.3.5.5). Catalysed by carbamoyl-phosphate synthase large subunit: carB (PSJM300_15370); carbamoyl-phosphate synthase small subunit: PSJM300_15375.
L-Glutamine => Carbamoyl phosphate. 2 ATP + L-Glutamine + HCO3- + H2O <=> 2 ADP + Orthophosphate + L-Glutamate + Carbamoyl phosphate (R00575, EC 6.3.5.5). Catalysed by carbamoyl-phosphate synthase large subunit: carB; carbamoyl-phosphate synthase small subunit: PSJM300_15375.
2-Oxoglutaramate => 2-Oxoglutarate. 2-Oxoglutaramate + H2O <=> 2-Oxoglutarate + Ammonia (R00269, EC 3.5.1.3). Catalysed by omega-amidase: PSJM300_12935.
L-Glutamine => D-Glucosamine 6-phosphate. L-Glutamine + D-Fructose 6-phosphate <=> L-Glutamate + D-Glucosamine 6-phosphate (R00768, EC 2.6.1.16). Catalysed by glutamine---fructose-6-phosphate transaminase (isomerizing): PSJM300_19135.
L-Glutamine => 5-Phosphoribosylamine. 5-Phosphoribosylamine + Diphosphate + L-Glutamate <=> L-Glutamine + 5-Phospho-alpha-D-ribose 1-diphosphate + H2O (R01072, EC 2.4.2.14). Catalysed by amidophosphoribosyltransferase: PSJM300_07030.
(S)-1-Pyrroline-5-carboxylate <=> L-Glutamate. (S)-1-Pyrroline-5-carboxylate + NAD+ + 2 H2O <=> L-Glutamate + NADH + H+ (R00707, EC 1.2.1.88). Catalysed by RHH-type transcriptional regulator, proline utilization regulon repressor / proline dehydrogenase / delta 1-pyrroline-5-carboxylate dehydrogenase: putA (PSJM300_00615).
(S)-1-Pyrroline-5-carboxylate <=> L-Glutamate. (S)-1-Pyrroline-5-carboxylate + NADP+ + 2 H2O <=> L-Glutamate + NADPH + H+ (R00708, EC 1.2.1.88). Catalysed by RHH-type transcriptional regulator, proline utilization regulon repressor / proline dehydrogenase / delta 1-pyrroline-5-carboxylate dehydrogenase: putA.
L-Alanine <=> Pyruvate. L-Alanine + 2-Oxoglutarate <=> Pyruvate + L-Glutamate (R00258, EC 2.6.1.2). Catalysed by alanine-synthesizing transaminase: PSJM300_06085.
2-Oxosuccinamate => Oxaloacetate. 2-Oxosuccinamate + H2O <=> Oxaloacetate + Ammonia (R00348, EC 3.5.1.3). Catalysed by omega-amidase: PSJM300_12935.
L-Aspartate <=> Oxaloacetate. L-Aspartate + 2-Oxoglutarate <=> Oxaloacetate + L-Glutamate (R00355, EC 2.6.1.1). Catalysed by aspartate aminotransferase: PSJM300_16240.
L-Aspartate => Oxaloacetate. L-Aspartate + H2O + Oxygen <=> Oxaloacetate + Ammonia + Hydrogen peroxide (R00357, EC 1.4.3.16). Catalysed by L-aspartate oxidase: PSJM300_04760.
L-Asparagine => L-Aspartate. L-Asparagine + H2O <=> L-Aspartate + Ammonia (R00485, EC 3.5.1.1). Catalysed by L-asparaginase: PSJM300_01290, PSJM300_09080, PSJM300_18760.
L-Aspartate => Fumarate. L-Aspartate <=> Fumarate + Ammonia (R00490, EC 4.3.1.1). Catalysed by aspartate ammonia-lyase: aspA (PSJM300_01315).
L-Aspartate <=> L-Asparagine. ATP + L-Aspartate + L-Glutamine + H2O <=> AMP + Diphosphate + L-Asparagine + L-Glutamate (R00578, EC 6.3.5.4). Catalysed by asparagine synthase (glutamine-hydrolysing): PSJM300_06520, PSJM300_10765.
L-Aspartate => N6-(1,2-Dicarboxyethyl)-AMP. GTP + IMP + L-Aspartate <=> GDP + Orthophosphate + N6-(1,2-Dicarboxyethyl)-AMP (R01135, EC 6.3.4.4). Catalysed by adenylosuccinate synthase: PSJM300_15695.
N6-(1,2-Dicarboxyethyl)-AMP => Fumarate. N6-(1,2-Dicarboxyethyl)-AMP <=> Fumarate + AMP (R01083, EC 4.3.2.2). Catalysed by adenylosuccinate lyase: PSJM300_11905.
L-Aspartate => N-Carbamoyl-L-aspartate. Carbamoyl phosphate + L-Aspartate <=> Orthophosphate + N-Carbamoyl-L-aspartate (R01397, EC 2.1.3.2). Catalysed by aspartate carbamoyltransferase catalytic subunit: pyrB (PSJM300_01630).
L-Aspartate => N-(L-Arginino)succinate. ATP + L-Citrulline + L-Aspartate <=> AMP + Diphosphate + N-(L-Arginino)succinate (R01954, EC 6.3.4.5). Catalysed by argininosuccinate synthase: PSJM300_04665.
N-(L-Arginino)succinate => Fumarate. N-(L-Arginino)succinate <=> Fumarate + L-Arginine (R01086, EC 4.3.2.1). Catalysed by argininosuccinate lyase: PSJM300_02515, PSJM300_13030, PSJM300_14915.
